Path2Models BMID000000140973: Chloroalkane and chloroalkene degradation
Organism: Allochromatium vinosum (strain ATCC 17899 / DSM 180 / NBRC 103801 / D)
3 reactions and 5 genes.
The model assigns no subsystems; reactions are grouped by the KEGG pathway of their KEGG reaction, so a group may be only a fragment of its pathway. Arrows are two-way because the pipeline did not curate directions.

1. reduced ferredoxin:acetylene oxidoreductase (ATP-hydrolysing) (MNXR10316_i), EC 1.18.6.1
   2 H(+) + reduced ferredoxin + H2O + ATP + acetylene ⇌ oxidized ferredoxin + ADP + phosphate + ethene  (intracellular)
   Genes: Alvin_1498 or Alvin_1879 or Alvin_1880 or Alvin_1881

2. toluene dioxygenase (MNXR61047_i), EC 1.14.12.11
   4 H(+) + 3 Cl(-) + glyoxylate + NAD(+) ⇌ H(+) + NADH(2-) + trichloroethene + H2O + dioxygen  (intracellular)
   Genes: Alvin_0689

3. toluene dioxygenase (MNXR61048_i), EC 1.14.12.11
   5 H(+) + 2 formate + 3 Cl(-) + NAD(+) ⇌ H(+) + NADH(2-) + trichloroethene + 2 H2O + dioxygen  (intracellular)
   Genes: Alvin_0689